KBase model GCF_000789395.1: Exchange and demand reactions
Organism: Clostridium baratii str. Sullivan
109 reactions.

Boundary reactions, extracellular space, leaves the system: Gly-Gln; BET; Gly-Cys; L-Aspartate; GABA; D-Mannitol; L-methionine R-oxide; Sulfoacetate; hexanesulfonate; Gly-Met; Taurine; Spermidine; L-Cysteate; chromate; gly-asp-L; Vitamin B12; N-Acetyl-D-glucosamine; CELB; L-Alanine; Gly-Phe; Ornithine; Thyminose; Glycerol-3-phosphate; Isethionate; D-Methionine; Sorbitol; Hg2+; Sucrose; Maltose; MOPS; Ala-His; Uracil; Ursin; Cys-Gly; L-Valine; Ala-Gln; Cd2+; Cbl; L-alanylglycine; Ala-Leu; LACT; BIOT; L-Methionine S-oxide; L-Glutamate; GLUM; L-Arabinose; Pb; L-Methionine; CO2; Vitamin B12r; L-Arginine; Gly-Tyr; Riboflavin; Galactose; ala-L-asp-L; Gly-Leu; methanesulfonate; L-Lysine; ala-L-glu-L; Nitrate; Ferrichrome; gly-glu-L; met-L-ala-L; L-Tryptophan; Xylose; Aminoethanol; L-Leucine; 4-Hydroxy-benzylalcohol; D-Ribose; gly-pro-L; Glycerol; PPi; Putrescine; TRHL; Cadaverine; L-Proline; ethanesulfonate; Melibiose; Salicin; L-Isoleucine; Dulcose; D-Mannose; L-Lactate; HYXN; butanesulfonate; Formate; ala-L-Thr-L; gly-asn-L; D-Fructose.

Boundary reactions, extracellular space, both ways: Fe2+; Ca2+; O2; H+; Sulfate; Cl-; Mn2+; fe3; K+; Co2+; Phosphate; Cu2+; Zn2+; Mg; D-Glucose; NH3; Na+; H2O.

Boundary reactions, cytosol, leaves the system: Biomass; glycogen(n-1).